A KEGG organism pathway
Organism: Rhodococcus pyridinivorans TG9 (Prokaryotes > Bacteria > Actinomycetota > Rhodococcus) (part 3 of 9)
Derived from the reference map by orthology, which does not show that the pathway is active here.

Reaction sequence 17
6) dCDP <=> dCTP. ATP + dCDP <=> ADP + dCTP (R02326, EC 2.7.4.6). Catalysed by nucleoside-diphosphate kinase: CEJ39_11380.
7) New starting compound: UDP <=> dUDP. dUDP + Thioredoxin disulfide + H2O <=> Thioredoxin + UDP (R02018, EC 1.17.4.1). Catalysed by ribonucleoside-diphosphate reductase alpha chain: CEJ39_17915, CEJ39_21115; ribonucleoside-diphosphate reductase beta chain: CEJ39_03060, nrdF.
8) dUDP <=> dUTP. ATP + dUDP <=> ADP + dUTP (R02331, EC 2.7.4.6). Catalysed by nucleoside-diphosphate kinase: CEJ39_11380.

Reaction sequence 18
1) Benzoate <=> (1R,6S)-1,6-Dihydroxycyclohexa-2,4-diene-1-carboxylate. Benzoate + NADH + H+ + Oxygen <=> (1R,6S)-1,6-Dihydroxycyclohexa-2,4-diene-1-carboxylate + NAD+ (R05621, EC 1.14.12.10). Catalysed by benzoate/toluate 1,2-dioxygenase subunit alpha: benA (CEJ39_00965); benzoate/toluate 1,2-dioxygenase subunit beta: benB (CEJ39_00970); benzoate/toluate 1,2-dioxygenase reductase component: CEJ39_00975.
2) (1R,6S)-1,6-Dihydroxycyclohexa-2,4-diene-1-carboxylate <=> Catechol. (1R,6S)-1,6-Dihydroxycyclohexa-2,4-diene-1-carboxylate + NAD+ <=> Catechol + NADH + CO2 + H+ (R00813, EC 1.3.1.25). Catalysed by dihydroxycyclohexadiene carboxylate dehydrogenase: benD (CEJ39_00980).
3) New starting compound: Toluate <=> cis-1,2-Dihydroxy-4-methylcyclohexa-3,5-diene-1-carboxylate. Toluate + Oxygen + NADH + H+ <=> cis-1,2-Dihydroxy-4-methylcyclohexa-3,5-diene-1-carboxylate + NAD+ (R05290, EC 1.14.12.-). Catalysed by benzoate/toluate 1,2-dioxygenase subunit alpha: benA; benzoate/toluate 1,2-dioxygenase subunit beta: benB; benzoate/toluate 1,2-dioxygenase reductase component: CEJ39_00975.
4) cis-1,2-Dihydroxy-4-methylcyclohexa-3,5-diene-1-carboxylate <=> 4-Methylcatechol. cis-1,2-Dihydroxy-4-methylcyclohexa-3,5-diene-1-carboxylate + NAD+ <=> 4-Methylcatechol + CO2 + NADH + H+ (R05292, EC 1.3.1.67). Catalysed by dihydroxycyclohexadiene carboxylate dehydrogenase: benD.
5) New starting compound: o-Toluate <=> 1,2-Dihydroxy-6-methylcyclohexa-3,5-dienecarboxylate. o-Toluate + Oxygen + NADH + H+ <=> 1,2-Dihydroxy-6-methylcyclohexa-3,5-dienecarboxylate + NAD+ (R05428, EC 1.14.12.-). Catalysed by benzoate/toluate 1,2-dioxygenase subunit alpha: benA; benzoate/toluate 1,2-dioxygenase subunit beta: benB; benzoate/toluate 1,2-dioxygenase reductase component: CEJ39_00975.
6) 1,2-Dihydroxy-6-methylcyclohexa-3,5-dienecarboxylate <=> 2,3-Dihydroxytoluene. 1,2-Dihydroxy-6-methylcyclohexa-3,5-dienecarboxylate + NAD+ <=> 2,3-Dihydroxytoluene + NADH + CO2 + H+ (R05314, EC 1.3.1.68). Catalysed by dihydroxycyclohexadiene carboxylate dehydrogenase: benD.
7) New starting compound: m-Methylbenzoate <=> 1,6-Dihydroxy-5-methylcyclohexa-2,4-dienecarboxylate. m-Methylbenzoate + NADH + Oxygen + H+ <=> 1,6-Dihydroxy-5-methylcyclohexa-2,4-dienecarboxylate + NAD+ (R05665, EC 1.14.12.-). Catalysed by benzoate/toluate 1,2-dioxygenase subunit alpha: benA; benzoate/toluate 1,2-dioxygenase subunit beta: benB; benzoate/toluate 1,2-dioxygenase reductase component: CEJ39_00975.
8) 1,6-Dihydroxy-5-methylcyclohexa-2,4-dienecarboxylate <=> 2,3-Dihydroxytoluene. 1,6-Dihydroxy-5-methylcyclohexa-2,4-dienecarboxylate + NAD+ <=> 2,3-Dihydroxytoluene + CO2 + NADH + H+ (R05309, EC 1.3.1.-). Catalysed by dihydroxycyclohexadiene carboxylate dehydrogenase: benD.

Reaction sequence 19
1) L-Glutamyl-tRNA(Glu) <=> (S)-4-Amino-5-oxopentanoate. Reaction R04109 (CEJ39_20245), as in step 1 of reaction sequence 16.
2) (S)-4-Amino-5-oxopentanoate <=> 5-Aminolevulinate. Reaction R02272 (hemL), as in step 2 of reaction sequence 16.
3) 5-Aminolevulinate <=> Porphobilinogen. Reaction R00036 (CEJ39_20230), as in step 3 of reaction sequence 16.
4) Porphobilinogen <=> Hydroxymethylbilane. Reaction R00084 (CEJ39_20240), as in step 4 of reaction sequence 16.
5) Hydroxymethylbilane <=> Uroporphyrinogen III. Reaction R03165 (CEJ39_18315, CEJ39_20235), as in step 5 of reaction sequence 16.
6) Uroporphyrinogen III <=> Precorrin 2. 2 S-Adenosyl-L-methionine + Uroporphyrinogen III <=> 2 S-Adenosyl-L-homocysteine + Precorrin 2 (R03194, EC 2.1.1.107). Catalysed by uroporphyrin-III C-methyltransferase / precorrin-2 dehydrogenase / sirohydrochlorin ferrochelatase: cobA (CEJ39_11985); uroporphyrinogen III methyltransferase / synthase: CEJ39_20235.
7) Precorrin 2 <=> Sirohydrochlorin. Precorrin 2 + NAD+ <=> Sirohydrochlorin + NADH + H+ (R03947, EC 1.3.1.76). Catalysed by uroporphyrin-III C-methyltransferase / precorrin-2 dehydrogenase / sirohydrochlorin ferrochelatase: cobA.
8) Sirohydrochlorin <=> Siroheme. Siroheme + 2 H+ <=> Fe2+ + Sirohydrochlorin (R02864, EC 4.99.1.4). Catalysed by uroporphyrin-III C-methyltransferase / precorrin-2 dehydrogenase / sirohydrochlorin ferrochelatase: cobA.

Reaction sequence 20
1) UDP <=> dUDP. Reaction R02018 (CEJ39_17915, CEJ39_21115, CEJ39_03060, nrdF), as in step 7 of reaction sequence 17.
2) dUDP <=> dUTP. Reaction R02331 (CEJ39_11380), as in step 8 of reaction sequence 17.
3) dUTP <=> dUMP. dUTP + H2O <=> dUMP + Diphosphate (R02100, EC 3.6.1.23). Catalysed by dUTP diphosphatase: CEJ39_12555.
4) dUMP <=> dTMP. dUMP + 5,10-Methylenetetrahydrofolate <=> Dihydrofolate + dTMP (R02101, EC 2.1.1.45). Catalysed by thymidylate synthase: CEJ39_07605. Alternatively: 5,10-Methylenetetrahydrofolate + dUMP + NADPH + H+ <=> Tetrahydrofolate + dTMP + NADP+ (R06613, EC 2.1.1.148). Catalysed by thymidylate synthase (FAD): thyX (CEJ39_12180).
5) dTMP <=> dTDP. ATP + dTMP <=> ADP + dTDP (R02094, EC 2.7.4.9). Catalysed by dTMP kinase: CEJ39_18515.
6) dTDP <=> dTTP. ATP + dTDP <=> ADP + dTTP (R02093, EC 2.7.4.6). Catalysed by nucleoside-diphosphate kinase: CEJ39_11380.

Reaction sequence 21
1) D-Fructose 6-phosphate <=> D-Glucosamine 6-phosphate. L-Glutamine + D-Fructose 6-phosphate <=> L-Glutamate + D-Glucosamine 6-phosphate (R00768, EC 2.6.1.16). Catalysed by glutamine---fructose-6-phosphate transaminase (isomerizing): glmS (CEJ39_19240).
2) D-Glucosamine 6-phosphate <=> alpha-D-Glucosamine 1-phosphate. alpha-D-Glucosamine 1-phosphate <=> D-Glucosamine 6-phosphate (R02060, EC 5.4.2.10). Catalysed by phosphoglucosamine mutase: CEJ39_19260.
3) alpha-D-Glucosamine 1-phosphate <=> N-Acetyl-alpha-D-glucosamine 1-phosphate. Acetyl-CoA + alpha-D-Glucosamine 1-phosphate <=> CoA + N-Acetyl-alpha-D-glucosamine 1-phosphate (R05332, EC 2.3.1.157). Catalysed by bifunctional UDP-N-acetylglucosamine pyrophosphorylase / glucosamine-1-phosphate N-acetyltransferase: glmU (CEJ39_08115).
4) N-Acetyl-alpha-D-glucosamine 1-phosphate <=> UDP-N-acetyl-alpha-D-glucosamine. UTP + N-Acetyl-alpha-D-glucosamine 1-phosphate <=> Diphosphate + UDP-N-acetyl-alpha-D-glucosamine (R00416, EC 2.7.7.23). Catalysed by bifunctional UDP-N-acetylglucosamine pyrophosphorylase / glucosamine-1-phosphate N-acetyltransferase: glmU.
5) UDP-N-acetyl-alpha-D-glucosamine <=> UDP-N-acetyl-3-(1-carboxyvinyl)-D-glucosamine. Phosphoenolpyruvate + UDP-N-acetyl-alpha-D-glucosamine <=> UDP-N-acetyl-3-(1-carboxyvinyl)-D-glucosamine + Orthophosphate (R00660, EC 2.5.1.7). Catalysed by UDP-N-acetylglucosamine 1-carboxyvinyltransferase: murA (CEJ39_10595).
6) UDP-N-acetyl-3-(1-carboxyvinyl)-D-glucosamine <=> UDP-N-acetylmuramate. UDP-N-acetylmuramate + NAD+ <=> UDP-N-acetyl-3-(1-carboxyvinyl)-D-glucosamine + NADH + H+ (R03191, EC 1.3.1.98). Catalysed by UDP-N-acetylmuramate dehydrogenase: CEJ39_20395. Alternatively: UDP-N-acetylmuramate + NADP+ <=> UDP-N-acetyl-3-(1-carboxyvinyl)-D-glucosamine + NADPH + H+ (R03192, EC 1.3.1.98). Catalysed by UDP-N-acetylmuramate dehydrogenase: CEJ39_20395.

Reaction sequence 22 (genes listed for only part of it)
1) Phosphoenolpyruvate + D-Erythrose 4-phosphate <=> 2-Dehydro-3-deoxy-D-arabino-heptonate 7-phosphate. Phosphoenolpyruvate + D-Erythrose 4-phosphate + H2O <=> 2-Dehydro-3-deoxy-D-arabino-heptonate 7-phosphate + Orthophosphate (R01826, EC 2.5.1.54). Catalysed by 3-deoxy-7-phosphoheptulonate synthase: CEJ39_06825, CEJ39_16520.
2) 2-Dehydro-3-deoxy-D-arabino-heptonate 7-phosphate <=> 3-Dehydroquinate. 2-Dehydro-3-deoxy-D-arabino-heptonate 7-phosphate <=> 3-Dehydroquinate + Orthophosphate (R03083, EC 4.2.3.4). Catalysed by 3-dehydroquinate synthase: CEJ39_13025.
3) 3-Dehydroquinate <=> 3-Dehydroshikimate. 3-Dehydroquinate <=> 3-Dehydroshikimate + H2O (R03084, EC 4.2.1.10). Catalysed by 3-dehydroquinate dehydratase I: CEJ39_22330; 3-dehydroquinate dehydratase II: aroQ (CEJ39_20800).
4) 3-Dehydroshikimate <=> Shikimate. Reaction R02413. No gene is listed for this step.
5) Shikimate <=> Shikimate 3-phosphate. ATP + Shikimate <=> ADP + Shikimate 3-phosphate (R02412, EC 2.7.1.71). Catalysed by shikimate kinase: CEJ39_13020.
6) Shikimate 3-phosphate <=> 5-O-(1-Carboxyvinyl)-3-phosphoshikimate. Phosphoenolpyruvate + Shikimate 3-phosphate <=> Orthophosphate + 5-O-(1-Carboxyvinyl)-3-phosphoshikimate (R03460, EC 2.5.1.19). Catalysed by 3-phosphoshikimate 1-carboxyvinyltransferase: aroA (CEJ39_18430).
7) 5-O-(1-Carboxyvinyl)-3-phosphoshikimate <=> Chorismate. 5-O-(1-Carboxyvinyl)-3-phosphoshikimate <=> Chorismate + Orthophosphate (R01714, EC 4.2.3.5). Catalysed by chorismate synthase: CEJ39_13015.

Reaction sequence 23 (genes listed for only part of it)
1) Geranylgeranyl diphosphate <=> Prephytoene diphosphate. 2 Geranylgeranyl diphosphate <=> Diphosphate + Prephytoene diphosphate (R02065, EC 2.5.1.32). Catalysed by 15-cis-phytoene synthase: CEJ39_03455, CEJ39_16505.
2) Prephytoene diphosphate <=> 15-cis-Phytoene. Prephytoene diphosphate <=> Diphosphate + 15-cis-Phytoene (R04218, EC 2.5.1.32). Catalysed by 15-cis-phytoene synthase: CEJ39_03455, CEJ39_16505.
3) 15-cis-Phytoene <=> 15,9'-dicis-Phytofluene. Reaction R09653. No gene is listed for this step.
4) 15,9'-dicis-Phytofluene <=> 9,15,9'-tricis-zeta-Carotene. Reaction R09654. No gene is listed for this step.
5) 9,15,9'-tricis-zeta-Carotene <=> 9,9'-dicis-zeta-Carotene. Reaction R09655. No gene is listed for this step.
6) 9,9'-dicis-zeta-Carotene <=> 7,9,9'-tricis-Neurosporene. Reaction R09656. No gene is listed for this step.
7) 7,9,9'-tricis-Neurosporene <=> 7,9,7',9'-tetracis-Lycopene. Reaction R09658. No gene is listed for this step.
8) 7,9,7',9'-tetracis-Lycopene <=> Lycopene. Reaction R07512. No gene is listed for this step.
9) From the product of step 2: 15-cis-Phytoene <=> all-trans-Phytofluene. 15-cis-Phytoene + Acceptor <=> all-trans-Phytofluene + Reduced acceptor (R09692, EC 1.3.99.28, 1.3.99.29, 1.3.99.31). Catalysed by phytoene desaturase: CEJ39_03450, CEJ39_16495.
10) all-trans-Phytofluene <=> all-trans-zeta-Carotene. all-trans-Phytofluene + Acceptor <=> all-trans-zeta-Carotene + Reduced acceptor (R04787, EC 1.3.99.28, 1.3.99.29, 1.3.99.31). Catalysed by phytoene desaturase: CEJ39_03450, CEJ39_16495.
11) all-trans-zeta-Carotene <=> all-trans-Neurosporene. all-trans-zeta-Carotene + Reduced acceptor + Oxygen <=> all-trans-Neurosporene + 2 H2O + Acceptor (R04798, EC 1.3.99.26, 1.3.99.28, 1.3.99.31). Catalysed by phytoene desaturase: CEJ39_03450, CEJ39_16495.
12) all-trans-Neurosporene <=> Lycopene. all-trans-Neurosporene + Reduced acceptor + Oxygen <=> Lycopene + Acceptor + 2 H2O (R04800, EC 1.3.99.26, 1.3.99.31). Catalysed by phytoene desaturase: CEJ39_03450, CEJ39_16495.

Reaction sequence 24
1) Xanthine <=> Urate. Xanthine + NAD+ + H2O <=> Urate + NADH + H+ (R02103, EC 1.17.1.4). Catalysed by xanthine dehydrogenase YagR molybdenum-binding subunit: CEJ39_17930; xanthine dehydrogenase YagS FAD-binding subunit: CEJ39_17935; xanthine dehydrogenase YagT iron-sulfur-binding subunit: CEJ39_17940.
2) Urate <=> 5-Hydroxyisourate. Urate + Oxygen + H2O <=> 5-Hydroxyisourate + Hydrogen peroxide (R02106, EC 1.7.3.3). Catalysed by urate oxidase: pucL (CEJ39_08885).
3) 5-Hydroxyisourate <=> 5-Hydroxy-2-oxo-4-ureido-2,5-dihydro-1H-imidazole-5-carboxylate. 5-Hydroxyisourate + H2O <=> 5-Hydroxy-2-oxo-4-ureido-2,5-dihydro-1H-imidazole-5-carboxylate (R06601, EC 3.5.2.17). Catalysed by 5-hydroxyisourate hydrolase: uraH (CEJ39_08890).
4) 5-Hydroxy-2-oxo-4-ureido-2,5-dihydro-1H-imidazole-5-carboxylate <=> (S)-Allantoin. 5-Hydroxy-2-oxo-4-ureido-2,5-dihydro-1H-imidazole-5-carboxylate <=> (S)-Allantoin + CO2 (R06604, EC 4.1.1.97). Catalysed by 2-oxo-4-hydroxy-4-carboxy-5-ureidoimidazoline decarboxylase: uraD (CEJ39_08895).
5) (S)-Allantoin <=> Allantoate. (S)-Allantoin + H2O <=> Allantoate (R02425, EC 3.5.2.5). Catalysed by allantoinase: allB (CEJ39_08810).
6) Allantoate <=> Urea. Allantoate + H2O <=> (S)-Ureidoglycolate + Urea (R02422, EC 3.5.3.4). Catalysed by allantoicase: CEJ39_08815.

Reaction sequence 25 (genes listed for only part of it)
1) AMP <=> IMP. Reaction R00181. No gene is listed for this step.
2) IMP <=> Inosine. IMP + H2O <=> Inosine + Orthophosphate (R01126, EC 3.1.3.5). Catalysed by 5'-nucleotidase: CEJ39_04100; 5'-nucleotidase: CEJ39_14390; 5'/3'-nucleotidase: CEJ39_20560.
3) From the substrate of step 1: AMP <=> Adenosine. AMP + H2O <=> Adenosine + Orthophosphate (R00183, EC 3.1.3.5). Catalysed by 5'-nucleotidase: CEJ39_04100; 5'-nucleotidase: CEJ39_14390; 5'/3'-nucleotidase: CEJ39_20560.
4) Adenosine <=> Inosine. Adenosine + H2O <=> Inosine + Ammonia (R01560, EC 3.5.4.4). Catalysed by adenosine deaminase: CEJ39_18905; purine-nucleoside/S-methyl-5'-thioadenosine phosphorylase / adenosine deaminase: CEJ39_16380.
5) Inosine <=> Hypoxanthine. Inosine + Orthophosphate <=> Hypoxanthine + alpha-D-Ribose 1-phosphate (R01863, EC 2.4.2.1). Catalysed by purine-nucleoside phosphorylase: CEJ39_18860; purine-nucleoside/S-methyl-5'-thioadenosine phosphorylase / adenosine deaminase: CEJ39_16380; purine/pyrimidine-nucleoside phosphorylase: CEJ39_14195.
6) Hypoxanthine <=> Xanthine. Hypoxanthine + NAD+ + H2O <=> Xanthine + NADH + H+ (R01768, EC 1.17.1.4). Catalysed by xanthine dehydrogenase YagR molybdenum-binding subunit: CEJ39_17930; xanthine dehydrogenase YagS FAD-binding subunit: CEJ39_17935; xanthine dehydrogenase YagT iron-sulfur-binding subunit: CEJ39_17940.
7) Xanthine <=> Urate. Reaction R02103 (CEJ39_17930, CEJ39_17935, CEJ39_17940), as in step 1 of reaction sequence 24.

Reaction sequence 26
1) Very-long-chain acyl-CoA <=> Very-long-chain alpha-carboxyacyl-CoA. ATP + Very-long-chain acyl-CoA + HCO3- <=> ADP + Orthophosphate + Very-long-chain alpha-carboxyacyl-CoA (R13256, EC 6.4.1.-). Catalysed by acetyl-CoA/propionyl-CoA/long-chain acyl-CoA carboxylase, biotin carboxylase, biotin carboxyl carrier protein: CEJ39_18715; long-chain acyl-CoA carboxylase carboxyl transferase subunit: CEJ39_03860; propionyl-CoA/long-chain acyl-CoA carboxylase carboxyl transferase subunit: CEJ39_18680; acyl-CoA carboxylase epsilon subunit: CEJ39_18685.
2) New starting compound: Meromycolic acid <=> Meromycoloyl-[acp Pks13]. ATP + Meromycolic acid + Acyl-carrier protein <=> AMP + Diphosphate + Meromycoloyl-[acp Pks13] (R13274, EC 6.2.1.-). Catalysed by fatty acyl-AMP ligase FadD32: CEJ39_03850.
3) Meromycoloyl-[acp Pks13] + Very-long-chain alpha-carboxyacyl-CoA + alpha,alpha-Trehalose <=> Trehalose mycolic-beta-ketoester. Meromycoloyl-[acp] + Very-long-chain alpha-carboxyacyl-CoA + alpha,alpha-Trehalose <=> Trehalose mycolic-beta-ketoester + CoA + CO2 + Acyl-carrier protein (R13275). Catalysed by polyketide synthase 13: CEJ39_03855.
4) Trehalose mycolic-beta-ketoester <=> Trehalose monomycolate. Trehalose monomycolate + NADP+ <=> Trehalose mycolic-beta-ketoester + NADPH + H+ (R13276). Catalysed by mycolic acid reductase: CEJ39_10900.
5) Trehalose monomycolate <=> Trehalose dimycolate. 2 Trehalose monomycolate <=> alpha,alpha-Trehalose + Trehalose dimycolate (R13277, EC 2.3.1.122). Catalysed by diacylglycerol O-acyltransferase / trehalose O-mycolyltransferase / mycolyltransferase Ag85: CEJ39_03830, CEJ39_06730, CEJ39_19335, CEJ39_19540.
6) From the product of step 4: Trehalose monomycolate <=> mAGP. Trehalose monomycolate + AGP <=> alpha,alpha-Trehalose + mAGP (R13278, EC 2.3.1.-). Catalysed by diacylglycerol O-acyltransferase / trehalose O-mycolyltransferase / mycolyltransferase Ag85: CEJ39_03830, CEJ39_06730, CEJ39_19335, CEJ39_19540.
7) From the product of step 4: Trehalose monomycolate + D-Glucose <=> Glucose monomycolate. Trehalose monomycolate + D-Glucose <=> alpha,alpha-Trehalose + Glucose monomycolate (R13280, EC 2.3.1.-). Catalysed by diacylglycerol O-acyltransferase / trehalose O-mycolyltransferase / mycolyltransferase Ag85: CEJ39_03830, CEJ39_06730, CEJ39_19335, CEJ39_19540.

Reaction sequence 27
1) L-Glutamate <=> N-Acetyl-L-glutamate. Acetyl-CoA + L-Glutamate <=> CoA + N-Acetyl-L-glutamate (R00259, EC 2.3.1.1). Catalysed by amino-acid N-acetyltransferase: CEJ39_12215; glutamate N-acetyltransferase / amino-acid N-acetyltransferase: CEJ39_15530; N-acetylglutamate synthase: CEJ39_20960.
2) N-Acetyl-L-glutamate <=> N-Acetyl-L-glutamate 5-phosphate. ATP + N-Acetyl-L-glutamate <=> ADP + N-Acetyl-L-glutamate 5-phosphate (R02649, EC 2.7.2.8). Catalysed by acetylglutamate kinase: argB (CEJ39_15525).
3) N-Acetyl-L-glutamate 5-phosphate <=> N-Acetyl-L-glutamate 5-semialdehyde. N-Acetyl-L-glutamate 5-semialdehyde + Orthophosphate + NADP+ <=> N-Acetyl-L-glutamate 5-phosphate + NADPH + H+ (R03443, EC 1.2.1.38). Catalysed by N-acetyl-gamma-glutamyl-phosphate reductase: argC (CEJ39_11640), CEJ39_15535.
4) N-Acetyl-L-glutamate 5-semialdehyde <=> N-Acetylornithine. N-Acetylornithine + 2-Oxoglutarate <=> N-Acetyl-L-glutamate 5-semialdehyde + L-Glutamate (R02283, EC 2.6.1.11). Catalysed by acetylornithine/N-succinyldiaminopimelate aminotransferase: CEJ39_15520.
5) N-Acetylornithine <=> L-Ornithine. N-Acetylornithine + L-Glutamate <=> L-Ornithine + N-Acetyl-L-glutamate (R02282, EC 2.3.1.35). Catalysed by glutamate N-acetyltransferase / amino-acid N-acetyltransferase: CEJ39_15530.

Reaction sequence 28
1) IMP <=> Xanthosine 5'-phosphate. IMP + NAD+ + H2O <=> Xanthosine 5'-phosphate + NADH + H+ (R01130, EC 1.1.1.205). Catalysed by IMP dehydrogenase: CEJ39_19155, CEJ39_19160.
2) Xanthosine 5'-phosphate <=> GMP. ATP + Xanthosine 5'-phosphate + Ammonia <=> AMP + Diphosphate + GMP (R01230, EC 6.3.5.2). Catalysed by GMP synthase (glutamine-hydrolysing): CEJ39_19145. Alternatively: ATP + Xanthosine 5'-phosphate + L-Glutamine + H2O <=> AMP + Diphosphate + GMP + L-Glutamate (R01231, EC 6.3.5.2). Catalysed by GMP synthase (glutamine-hydrolysing): CEJ39_19145.
3) GMP <=> GDP. ATP + GMP <=> ADP + GDP (R00332, EC 2.7.4.8). Catalysed by guanylate kinase: CEJ39_13095.
4) GDP <=> GTP. ATP + GDP <=> ADP + GTP (R00330, EC 2.7.4.6). Catalysed by nucleoside-diphosphate kinase: CEJ39_11380.

Reaction sequence 29
1) UMP <=> UDP. ATP + UMP <=> ADP + UDP (R00158, EC 2.7.4.22). Catalysed by uridylate kinase: CEJ39_11880.
2) UDP <=> UTP. ATP + UDP <=> ADP + UTP (R00156, EC 2.7.4.6). Catalysed by nucleoside-diphosphate kinase: CEJ39_11380.
3) UTP <=> CTP. ATP + UTP + Ammonia <=> ADP + Orthophosphate + CTP (R00571, EC 6.3.4.2). Catalysed by CTP synthase: CEJ39_15420. Alternatively: ATP + UTP + L-Glutamine + H2O <=> ADP + Orthophosphate + CTP + L-Glutamate (R00573, EC 6.3.4.2). Catalysed by CTP synthase: CEJ39_15420.
4) CTP <=> CDP. ATP + CDP <=> ADP + CTP (R00570, EC 2.7.4.6). Catalysed by nucleoside-diphosphate kinase: CEJ39_11380.

Reaction sequence 30
1) L-Aspartate <=> 4-Phospho-L-aspartate. Reaction R00480 (CEJ39_04670), as in step 1 of reaction sequence 11.
2) 4-Phospho-L-aspartate <=> L-Aspartate 4-semialdehyde. Reaction R02291 (CEJ39_04675), as in step 2 of reaction sequence 11.
3) L-Aspartate 4-semialdehyde <=> L-2,4-Diaminobutanoate. L-Glutamate + L-Aspartate 4-semialdehyde <=> 2-Oxoglutarate + L-2,4-Diaminobutanoate (R06977, EC 2.6.1.76). Catalysed by diaminobutyrate-2-oxoglutarate transaminase: ectB (CEJ39_11435).
4) L-2,4-Diaminobutanoate <=> N(gamma)-Acetyldiaminobutyrate. L-2,4-Diaminobutanoate + Acetyl-CoA <=> N(gamma)-Acetyldiaminobutyrate + CoA (R06978, EC 2.3.1.178). Catalysed by L-2,4-diaminobutyric acid acetyltransferase: ectA (CEJ39_11440).
5) N(gamma)-Acetyldiaminobutyrate <=> Ectoine. N(gamma)-Acetyldiaminobutyrate <=> H2O + Ectoine (R06979, EC 4.2.1.108). Catalysed by L-ectoine synthase: ectC (CEJ39_11430).

Reaction sequence 31
1) Pantothenate <=> D-4'-Phosphopantothenate. ATP + Pantothenate <=> ADP + D-4'-Phosphopantothenate (R03018, EC 2.7.1.33). Catalysed by type I pantothenate kinase: CEJ39_08325; type III pantothenate kinase: CEJ39_05100.
2) D-4'-Phosphopantothenate <=> (R)-4'-Phosphopantothenoyl-L-cysteine. CTP + D-4'-Phosphopantothenate + L-Cysteine <=> CMP + Diphosphate + (R)-4'-Phosphopantothenoyl-L-cysteine (R04231, EC 6.3.2.5). Catalysed by phosphopantothenoylcysteine decarboxylase / phosphopantothenate---cysteine ligase: CEJ39_13105.
3) (R)-4'-Phosphopantothenoyl-L-cysteine <=> Pantetheine 4'-phosphate. (R)-4'-Phosphopantothenoyl-L-cysteine <=> Pantetheine 4'-phosphate + CO2 (R03269, EC 4.1.1.36). Catalysed by phosphopantothenoylcysteine decarboxylase / phosphopantothenate---cysteine ligase: CEJ39_13105.
4) Pantetheine 4'-phosphate <=> Dephospho-CoA. ATP + Pantetheine 4'-phosphate <=> Diphosphate + Dephospho-CoA (R03035, EC 2.7.7.3). Catalysed by pantetheine-phosphate adenylyltransferase: CEJ39_11505.
5) Dephospho-CoA <=> CoA. ATP + Dephospho-CoA <=> ADP + CoA (R00130, EC 2.7.1.24). Catalysed by dephospho-CoA kinase: CEJ39_15675.

Reaction sequence 32
1) Pimeloyl-[acyl-carrier protein] <=> 8-Amino-7-oxononanoate. Pimeloyl-[acyl-carrier protein] + L-Alanine <=> 8-Amino-7-oxononanoate + Acyl-carrier protein + CO2 (R10124, EC 2.3.1.47). Catalysed by 8-amino-7-oxononanoate synthase: CEJ39_16225.
2) New starting compound: Pimeloyl-CoA <=> 8-Amino-7-oxononanoate. Pimeloyl-CoA + L-Alanine <=> 8-Amino-7-oxononanoate + CoA + CO2 (R03210, EC 2.3.1.47). Catalysed by 8-amino-7-oxononanoate synthase: CEJ39_16225.
3) 8-Amino-7-oxononanoate <=> 7,8-Diaminononanoate. S-Adenosyl-L-methionine + 8-Amino-7-oxononanoate <=> S-Adenosyl-4-methylthio-2-oxobutanoate + 7,8-Diaminononanoate (R03231, EC 2.6.1.62). Catalysed by adenosylmethionine---8-amino-7-oxononanoate aminotransferase: CEJ39_16235.
4) 7,8-Diaminononanoate <=> Dethiobiotin. ATP + 7,8-Diaminononanoate + CO2 <=> ADP + Orthophosphate + Dethiobiotin (R03182, EC 6.3.3.3). Catalysed by dethiobiotin synthetase: CEJ39_16220.
5) Dethiobiotin <=> Biotin. Dethiobiotin + Sulfur donor + 2 S-Adenosyl-L-methionine + 2 e- + 2 H+ <=> Biotin + 2 L-Methionine + 2 5'-Deoxyadenosine (R01078, EC 2.8.1.6). Catalysed by biotin synthase: CEJ39_16155.

Reaction sequence 33
1) Sulfate <=> Adenylyl sulfate. ATP + Sulfate <=> Diphosphate + Adenylyl sulfate (R00529, EC 2.7.7.4). Catalysed by bifunctional enzyme CysN/CysC: cysC (CEJ39_10440); sulfate adenylyltransferase subunit 1: CEJ39_17405; sulfate adenylyltransferase subunit 2: CEJ39_10435, CEJ39_17400.
2) Adenylyl sulfate <=> 3'-Phosphoadenylyl sulfate. ATP + Adenylyl sulfate <=> ADP + 3'-Phosphoadenylyl sulfate (R00509, EC 2.7.1.25). Catalysed by bifunctional enzyme CysN/CysC: cysC.
3) 3'-Phosphoadenylyl sulfate <=> Sulfite. Thioredoxin + 3'-Phosphoadenylyl sulfate <=> Thioredoxin disulfide + Sulfite + Adenosine 3',5'-bisphosphate (R02021, EC 1.8.4.8). Catalysed by phosphoadenosine phosphosulfate reductase: CEJ39_17395.
4) Sulfite <=> Hydrogen sulfide. Hydrogen sulfide + 3 NADP+ + 3 H2O <=> Sulfite + 3 NADPH + 3 H+ (R00858, EC 1.8.1.2). Catalysed by sulfite reductase (NADPH) flavoprotein alpha-component: CEJ39_02840, CEJ39_10145. Alternatively: Hydrogen sulfide + 6 Oxidized ferredoxin + 3 H2O <=> Sulfite + 6 Reduced ferredoxin + 6 H+ (R00859, EC 1.8.7.1). Catalysed by sulfite reductase (ferredoxin): CEJ39_17390.

Reaction sequence 34
1) Acetyl-CoA <=> Malonyl-CoA. Reaction R00742 (CEJ39_18405, CEJ39_18715, CEJ39_17020), as in step 1 of reaction sequence 14.
2) Malonyl-CoA <=> Malonyl-[acyl-carrier protein]. Reaction R01626 (CEJ39_17005, CEJ39_10815), as in step 2 of reaction sequence 14.
3) From the substrate of step 1: Acetyl-CoA <=> Acetyl-[acyl-carrier protein]. Acetyl-CoA + Acyl-carrier protein <=> CoA + Acetyl-[acyl-carrier protein] (R01624, EC 2.3.1.-). Catalysed by fatty acid synthase, bacteria type: CEJ39_10815.
4) Acetyl-[acyl-carrier protein] + Malonyl-[acyl-carrier protein] <=> Acetoacetyl-[acp]. Reaction R04355 (CEJ39_10815), as in step 1 of reaction sequence 1.
Alternative to steps 3-4: Acetyl-CoA + Malonyl-[acyl-carrier protein] <=> Acetoacetyl-[acp]. Acetyl-CoA + Malonyl-[acyl-carrier protein] <=> Acetoacetyl-[acp] + CoA + CO2 (R10707, EC 2.3.1.180). Catalysed by 3-oxoacyl-[acyl-carrier-protein] synthase III: CEJ39_09550.

Reaction sequence 35
1) Decaprenol phosphate + UDP-N-acetyl-D-glucosamine <=> GlcNAc-pyrophosphoryldecaprenol. UDP-N-acetyl-D-glucosamine + Decaprenol phosphate <=> UMP + GlcNAc-pyrophosphoryldecaprenol (R12075, EC 2.7.8.35). Catalysed by UDP-GlcNAc:undecaprenyl-phosphate/decaprenyl-phosphate GlcNAc-1-phosphate transferase: CEJ39_10530.
2) GlcNAc-pyrophosphoryldecaprenol + dTDP-L-rhamnose <=> Rhamnosyl-N-acetyl-glucosaminyl-decaprenyl diphosphate. dTDP-L-rhamnose + GlcNAc-pyrophosphoryldecaprenol <=> dTDP + Rhamnosyl-N-acetyl-glucosaminyl-decaprenyl diphosphate (R12077, EC 2.4.1.289). Catalysed by N-acetylglucosaminyl-diphospho-decaprenol L-rhamnosyltransferase: CEJ39_18600.
3) Rhamnosyl-N-acetyl-glucosaminyl-decaprenyl diphosphate + UDP-alpha-D-galactofuranose <=> Glycolipid 3. UDP-alpha-D-galactofuranose + Rhamnosyl-N-acetyl-glucosaminyl-decaprenyl diphosphate <=> UDP + Glycolipid 3 (R12078, EC 2.4.1.287). Catalysed by rhamnopyranosyl-N-acetylglucosaminyl-diphospho-decaprenol beta-1,3/1,4-galactofuranosyltransferase: CEJ39_04040.
4) Glycolipid 3 <=> Glycolipid 4. UDP-alpha-D-galactofuranose + Glycolipid 3 <=> UDP + Glycolipid 4 (R12079, EC 2.4.1.287). Catalysed by rhamnopyranosyl-N-acetylglucosaminyl-diphospho-decaprenol beta-1,3/1,4-galactofuranosyltransferase: CEJ39_04040.
5) Glycolipid 4 <=> Glycolipid 5. UDP-alpha-D-galactofuranose + Glycolipid 4 <=> UDP + Glycolipid 5 (R12080, EC 2.4.1.288). Catalysed by galactofuranosylgalactofuranosylrhamnosyl-N-acetylglucosaminyl-diphospho-decaprenol beta-1,5/1,6-galactofuranosyltransferase: CEJ39_03810, CEJ39_03990.

Reaction sequence 36
1) L-Glutamate <=> 4-Aminobutanoate. L-Glutamate <=> 4-Aminobutanoate + CO2 (R00261, EC 4.1.1.15). Catalysed by glutamate decarboxylase: CEJ39_17745.
2) 4-Aminobutanoate <=> Succinate semialdehyde. 4-Aminobutanoate + 2-Oxoglutarate <=> Succinate semialdehyde + L-Glutamate (R01648, EC 2.6.1.19). Catalysed by 4-aminobutyrate aminotransferase: CEJ39_05415.
3) Succinate semialdehyde <=> Succinate. Succinate semialdehyde + NAD+ + H2O <=> Succinate + NADH + H+ (R00713, EC 1.2.1.16). Catalysed by succinate-semialdehyde dehydrogenase / glutarate-semialdehyde dehydrogenase: CEJ39_00265, CEJ39_03420, CEJ39_07650, CEJ39_13870. Alternatively: Succinate semialdehyde + NADP+ + H2O <=> Succinate + NADPH + H+ (R00714, EC 1.2.1.16, 1.2.1.79). Catalysed by succinate-semialdehyde dehydrogenase / glutarate-semialdehyde dehydrogenase: CEJ39_00265, CEJ39_03420, CEJ39_07650, CEJ39_13870.

Reaction sequence 37
1) L-Methionine <=> S-Adenosyl-L-methionine. Orthophosphate + Diphosphate + S-Adenosyl-L-methionine <=> ATP + L-Methionine + H2O (R00177, EC 2.5.1.6). Catalysed by S-adenosylmethionine synthetase: CEJ39_13110.
2) S-Adenosyl-L-methionine <=> S-Adenosyl-L-homocysteine. S-Adenosyl-L-methionine + DNA cytosine <=> S-Adenosyl-L-homocysteine + 5-Methylcytosine in DNA (R04858, EC 2.1.1.37). Catalysed by DNA (cytosine-5)-methyltransferase 1: CEJ39_04140.
3) S-Adenosyl-L-homocysteine <=> L-Homocysteine. S-Adenosyl-L-homocysteine + H2O <=> Adenosine + L-Homocysteine (R00192, EC 3.13.2.1). Catalysed by adenosylhomocysteinase: CEJ39_18520.
4) L-Serine + L-Homocysteine <=> L-Cystathionine. L-Serine + L-Homocysteine <=> L-Cystathionine + H2O (R01290, EC 4.2.1.22). Catalysed by cystathionine beta-synthase: CEJ39_08265.

Reaction sequence 38
1) IMP <=> N6-(1,2-Dicarboxyethyl)-AMP. GTP + IMP + L-Aspartate <=> GDP + Orthophosphate + N6-(1,2-Dicarboxyethyl)-AMP (R01135, EC 6.3.4.4). Catalysed by adenylosuccinate synthase: CEJ39_21150.
2) N6-(1,2-Dicarboxyethyl)-AMP <=> AMP. N6-(1,2-Dicarboxyethyl)-AMP <=> Fumarate + AMP (R01083, EC 4.3.2.2). Catalysed by adenylosuccinate lyase: CEJ39_06030.
3) AMP <=> ADP. ATP + AMP <=> 2 ADP (R00127, EC 2.7.4.3). Catalysed by adenylate kinase: CEJ39_19390.
4) ADP <=> ATP. ATP + NDP <=> ADP + Nucleoside triphosphate (R00331, EC 2.7.4.6). Catalysed by nucleoside-diphosphate kinase: CEJ39_11380.

Reaction sequence 39
1) alpha-D-Glucose <=> alpha-D-Glucose 6-phosphate. Reaction R01786 (CEJ39_16535, CEJ39_22460), as in step 1 of reaction sequence 6. Alternatively: Reaction R02189 (CEJ39_12530), as in step 1 of reaction sequence 6.
2) alpha-D-Glucose 6-phosphate <=> D-Glucose 1-phosphate. D-Glucose 1-phosphate <=> alpha-D-Glucose 6-phosphate (R00959, EC 5.4.2.2). Catalysed by phosphoglucomutase: CEJ39_18130.

The pathway described above: Metabolic pathways - Rhodococcus pyridinivorans TG9
KEGG pathway rby01100
